NT5007 (franciscozorrilla/melanie_screen_GEMs): Arginine and proline metabolism
Organism: an organism or community that the file does not name
5 reactions and 5 genes.
The model file names no subsystems; reactions are grouped by the subsystem or pathway that their identifiers have in BiGG, VMH, KEGG or MetaCyc, so a group may be only a fragment of its pathway.

1. 4-aminobutyrate transaminase, EC 2.6.1.19
   4-Aminobutanoate + 2-Oxoglutarate -> L-Glutamate + Succinic semialdehyde  (cytosol)

2. Succinate-semialdehyde dehydrogenase (NAD), EC 1.2.1.24
   H2O + NAD+ + Succinic semialdehyde -> 2 H+ + NADH + Succinate  (cytosol)
   Genes: NZ_WBOA01000004_1_46

3. Succinate-semialdehyde dehydrogenase (NADP), EC 1.2.1.79
   H2O + NADP+ + Succinic semialdehyde -> 2 H+ + NADPH + Succinate  (cytosol)
   Genes: NZ_WBOA01000004_1_46

4. Carbamoyl-phosphate synthase (glutamine-hydrolysing), EC 6.3.5.5
   2 ATP + L-Glutamine + H2O + Bicarbonate -> 2 ADP + Carbamoyl phosphate + L-Glutamate + 2 H+ + Phosphate  (cytosol)
   Genes: NZ_WBOA01000001_1_539 or (NZ_WBOA01000001_1_464 and NZ_WBOA01000001_1_465)

5. Ornithine Decarboxylase, EC 4.1.1.17
   H+ + Ornithine -> CO2 + Putrescine  (cytosol)
   Genes: NZ_WBOA01000002_1_422